SRR9220540.asm1 (Gibbons-Lab/2021_microbiome_course_data): Selenoamino acid metabolism
Organism: an organism or community that the file does not name
6 reactions and 7 genes.
The model file names no subsystems; reactions are grouped by the subsystem or pathway that their identifiers have in BiGG, VMH, KEGG or MetaCyc, so a group may be only a fragment of its pathway.

reaction | equation | compartment | EC | gene rule | PMID
Se-Adenosylselenohomocysteine hydrolase | H2O + Se-Adenosylselenohomocysteine → Adenosine + Selenohomocysteine | cytosol | 3.3.1.1 | k141_1914_4 | -
Se-Adenosylselenohomocysteine hydrolase | H2O + Se-Adenosylselenohomocysteine ⇌ Adenosine + Selenohomocysteine | cytosol | 3.3.1.1 | k141_1914_4 | -
Selenate adenylyltransferase | ATP + H+ + Selenate → Adenylylselenate + Diphosphate | cytosol | 2.7.7.4 | k141_444_96 or (k141_444_97 and k141_444_98) | -
Adenylyl-selenate kinase | Adenylylselenate + ATP → 3'-Phosphoadenylylselenate + ADP + H+ | cytosol | 2.7.1.25 | k141_444_96 or (k141_444_97 and k141_444_98) | -
O3-Acetyl-L-serine acetate-lyase (adding hydrogen sulfide), cytosol | O-Acetyl-L-serine + Selenide → Acetate + Selenocysteine | cytosol | 2.5.1.47 | k141_2030_12 or k141_2030_18 | -
Selenocysteine lyase (nadph) | Nicotinamide adenine dinucleotide phosphate - reduced + Selenocysteine → L-Alanine + Nicotinamide adenine dinucleotide phosphate + Selenide | cytosol | - | k141_1593_18 | -